One subsystem of Path2Models BMID000000142805, a genome-scale metabolic model of Streptococcus suis S735: 2 reactions and 2 genes.
The model assigns no subsystems; reactions are grouped by the KEGG pathway of their KEGG reaction, so a group may be only a fragment of its pathway. Arrows are two-way because the pipeline did not curate directions.

1. Phosphonoacetate phosphonohydrolase, EC 3.11.1.2
   H2O + hydrogen phosphonatoacetate(2-) ⇌ H(+) + acetate + phosphate  (intracellular)
   Genes: YYK_03505

2. acetyl-CoA:demethylphosphinothricin N-acetyltransferase, EC 2.3.1.-
   H(+) + CoA + N-acetyl demethylphosphinothricin ⇌ acetyl-CoA(4-) + demethyl-phosphinothricin  (intracellular)
   Genes: YYK_03120

Genes: YYK_03505, YYK_03120

Subsystem: Phosphonate and phosphinate metabolism